One subsystem of Path2Models BMID000000141782, a genome-scale metabolic model of Methanoculleus marisnigri (strain ATCC 35101 / DSM 1498 / JR1): 1 reaction and 3 genes.
The model assigns no subsystems; reactions are grouped by the KEGG pathway of their KEGG reaction, so a group may be only a fragment of its pathway. Arrows are two-way because the pipeline did not curate directions.

1. L-glutamate:NAD+ oxidoreductase (deaminating), EC 1.4.1.2, 1.4.1.3, 1.4.1.4
   H2O + NAD(+) + L-glutamate <-> H(+) + NADH(2-) + NH4(+) + 2-oxoglutarate  (intracellular)
   Genes: MEMAR_RS00290 [Memar_0059] or gltA [Memar_1282] or MEMAR_RS07370 [Memar_1506]

Genes: MEMAR_RS00290, gltA, MEMAR_RS07370

Subsystem: Taurine and hypotaurine metabolism